output_orthofinder_from_UTI89 (PaulineGHG/aucomana): adenine salvage
Organism: an organism or community that the file does not name
3 reactions and 4 genes.

reaction | equation | compartment | EC | gene rule | PMID
probable adenine deaminase | H+ + adenine + H2O => ammonium + hypoxanthine | cytosol | - | ECIAI1_3841 | -
hypoxanthine phosphoribosyltransferase | hypoxanthine + 5-phospho-α-D-ribose 1-diphosphate => IMP + diphosphate | cytosol | - | (ECIAI1_0277) or (ECIAI1_0123) | -
adenine phosphoribosyltransferase | adenine + 5-phospho-α-D-ribose 1-diphosphate => AMP + diphosphate | cytosol | - | ECIAI1_0472 | -

Genes: ECIAI1_3841, ECIAI1_0472, ECIAI1_0277, ECIAI1_0123